A KEGG organism pathway
Organism: Aliarcobacter butzleri 7h1h (Prokaryotes > Bacteria > Campylobacterota > Aliarcobacter)
Projected from a reference pathway through KEGG orthologs, so not all of it need apply to this organism.

[Genes]
- A7H1H_0900: 5,10-methenyltetrahydrofolate synthetase [K01934; EC 6.3.3.2]
- glyA1 (A7H1H_0647): serine hydroxymethyltransferase [K00600; EC 2.1.2.1]
- glyA2 (A7H1H_1479): serine hydroxymethyltransferase [K00600; EC 2.1.2.1]
- metH (A7H1H_0114): cobalamin-dependent methionine synthase [K00548; EC 2.1.1.13]

The pathway described above: Folate transport and metabolism - Aliarcobacter butzleri 7h1h
KEGG pathway abl04981
Class: Organismal Systems > Digestive system
